A KEGG organism pathway
Organism: Staphylococcus aureus subsp. aureus USA300_TCH1516 (CA-MRSA) (Prokaryotes > Bacteria > Bacilli > Staphylococcus)
Projected from a reference pathway through KEGG orthologs, so not all of it need apply to this organism.

[Genes]
  rpoB (USA300HOU_0536): DNA-directed RNA polymerase subunit beta [K03043; EC 2.7.7.6]
  rpoC (USA300HOU_0537): DNA-directed RNA polymerase subunit beta' [K03046; EC 2.7.7.6]
  rpoA (USA300HOU_2215): DNA-directed RNA polymerase alpha subunit [K03040; EC 2.7.7.6]
  rpoZ (USA300HOU_1148): DNA-directed RNA polymerase subunit omega [K03060; EC 2.7.7.6]
  rpoE2 (USA300HOU_2116): DNA-directed RNA polymerase delta subunit [K03048]

Name of this pathway: RNA polymerase - Staphylococcus aureus subsp. aureus USA300_TCH1516 (CA-MRSA)
KEGG pathway sax03020
Class: Genetic Information Processing > Transcription
